model_modified (SysBioChalmers/EnzymeConstrained_humanModels): O-glycan metabolism
Organism: Homo sapiens
10 reactions and 22 genes.

reaction | equation | compartment | EC | gene rule | PMID
HMR_7436 | [protein]-L-serine + UDP-N-acetyl-D-galactosamine → H+ + Tn-antigen + UDP | Golgi apparatus | 2.4.1.41 | GALNT7 or GALNT18 or GALNT3 or GALNT12 or GALNT5 or GALNT6 or GALNT1 or GALNT2 or GALNT13 or GALNT14 or GALNT10 or GALNT11 or GALNT4 | -
HMR_7174 | Tn-antigen + UDP-N-acetylglucosamine → core 3 + H+ + UDP | Golgi apparatus | 2.4.1.147 | B3GNT6 | -
HMR_7175 | core 3 + UDP-N-acetylglucosamine → core 4 + H+ + UDP | Golgi apparatus | 2.4.1.148 | GCNT3 | -
Beta-1, 3-Galactosyl-O-Glycosyl-Glycoprotein Beta-1, 6-N-Acetylglucosaminyltransferase | Tn-antigen + UDP-N-acetylglucosamine → G00031 + UDP | Golgi apparatus | 2.4.1.102 | GCNT3 or GCNT1 | -
HMR 7181 | G00031 + UDP-galactose → G00032 + UDP | Golgi apparatus | 2.4.1.- | B4GALT5 | -
HMR_7438 | Tn-antigen + UDP-galactose → H+ + T-antigen + UDP | Golgi apparatus | 2.4.1.122 | C1GALT1 or C1GALT1C1 | -
HMR_7171 | CMP-N-acetylneuraminate + T-antigen → CMP + H+ + sialyl-T antigen | Golgi apparatus | 2.4.99.4 | ST3GAL1 or ST3GAL4 or ST3GAL2 | -
HMR_7440 | T-antigen + UDP-N-acetylglucosamine → core 2 + H+ + UDP | Golgi apparatus | 2.4.1.102 | GCNT3 or GCNT1 | -
HMR_8257 | Tn-antigen + UDP-N-acetylglucosamine → core 6 + H+ + UDP | Golgi apparatus | - | GCNT1 | -
Galnac Transferase, Golgi Apparatus | UDP-N-acetyl-D-galactosamine + Protein-Linked Serine Or Threonine Residue (O-Glycosylation Site) → H+ + Tn-antigen + UDP | Golgi apparatus | 2.4.1.41 | GALNT7 or GALNT3 or GALNT12 or GALNT5 or GALNT6 or GALNT1 or GALNT2 or GALNT13 or GALNT14 or GALNT10 or GALNT11 or GALNT4 | 10767557, 12417297, 12507512, 12634319, 15147861, 9765313

Genes: ST3GAL1, ST3GAL4, ST3GAL2, B3GNT6, GCNT3, GCNT1, B4GALT5, GALNT7, GALNT18, GALNT3, GALNT12, GALNT5, GALNT6, GALNT1, GALNT2, GALNT13, GALNT14, GALNT10, GALNT11, GALNT4, C1GALT1, C1GALT1C1